A KEGG organism pathway
Organism: Anolis sagrei ordinatus (Brown anole) (Eukaryotes > Animals > Reptiles > Squamata)
Derived from the reference map by orthology, which does not show that the pathway is active here.

Reaction sequence 1:
(1) Oxaloacetate + Acetyl-CoA => Citrate. Citrate + CoA <=> Acetyl-CoA + H2O + Oxaloacetate (R00351, EC 2.3.3.1). Catalysed by citrate synthase: CS (132768322).
(2) Citrate => Isocitrate. Citrate <=> cis-Aconitate + H2O (R01325, EC 4.2.1.3). Catalysed by aconitate hydratase: ACO1 (132767482), ACO2 (132775986). Then: Isocitrate <=> cis-Aconitate + H2O (R01900, EC 4.2.1.3). Catalysed by aconitate hydratase: ACO1, ACO2. Alternatively: Citrate <=> Isocitrate (R01324, EC 4.2.1.3). Catalysed by aconitate hydratase: ACO1, ACO2.
(3) Isocitrate => 2-Oxoglutarate. Isocitrate + NADP+ <=> Oxalosuccinate + NADPH + H+ (R01899, EC 1.1.1.42). Catalysed by isocitrate dehydrogenase: IDH2 (132762448), IDH1 (132778977), 132780777. Then: Oxalosuccinate <=> 2-Oxoglutarate + CO2 (R00268, EC 1.1.1.42). Catalysed by isocitrate dehydrogenase: IDH2, IDH1, 132780777. Alternatively: Isocitrate + NADP+ <=> 2-Oxoglutarate + CO2 + NADPH + H+ (R00267, EC 1.1.1.42). Catalysed by isocitrate dehydrogenase: IDH2, IDH1, 132780777. Alternatively: Isocitrate + NAD+ <=> 2-Oxoglutarate + CO2 + NADH + H+ (R00709, EC 1.1.1.41). Catalysed by isocitrate dehydrogenase (NAD+): IDH3A (132762610), 132765072, IDH3G (132767818), IDH3B (132777122), 132777165.

Further reactions:
3-Methyl-2-oxobutanoic acid <=> L-Valine. L-Valine + 2-Oxoglutarate <=> 3-Methyl-2-oxobutanoic acid + L-Glutamate (R01214, EC 2.6.1.42). Catalysed by branched-chain amino acid aminotransferase: BCAT1 (132775727), BCAT2 (132777915).
(S)-3-Methyl-2-oxopentanoic acid <=> L-Isoleucine. L-Isoleucine + 2-Oxoglutarate <=> (S)-3-Methyl-2-oxopentanoic acid + L-Glutamate (R02199, EC 2.6.1.42). Catalysed by branched-chain amino acid aminotransferase: BCAT1, BCAT2.
N-Acetylornithine => L-Ornithine. N-Acetylornithine + H2O <=> Acetate + L-Ornithine (R00669, EC 3.5.1.14). Catalysed by aminoacylase: ACY1 (132769163).
2-Oxoglutarate <=> L-Glutamate. L-Alanine + 2-Oxoglutarate <=> Pyruvate + L-Glutamate (R00258, EC 2.6.1.2). Catalysed by alanine transaminase: GPT (132775177), 132775179, GPT2 (132782899).
Links 2-Oxoglutarate + L-Phenylalanine and L-Glutamate + Phenylpyruvate. L-Phenylalanine + 2-Oxoglutarate <=> Phenylpyruvate + L-Glutamate (R00694, EC 2.6.1.1). Catalysed by aspartate aminotransferase, cytoplasmic: GOT1 (132770842), GOT1L1 (132782517); aspartate aminotransferase, mitochondrial: GOT2 (132782956).
Links 2-Oxoglutarate + L-Tyrosine and L-Glutamate + 3-(4-Hydroxyphenyl)pyruvate. L-Tyrosine + 2-Oxoglutarate <=> 3-(4-Hydroxyphenyl)pyruvate + L-Glutamate (R00734, EC 2.6.1.1). Catalysed by aspartate aminotransferase, cytoplasmic: GOT1, GOT1L1; aspartate aminotransferase, mitochondrial: GOT2.
2-Oxoglutarate => Succinyl-CoA. 2-Oxoglutarate + CoA + NAD+ <=> Succinyl-CoA + CO2 + NADH + H+ (R08549, EC 1.2.1.105). Catalysed by 2-oxoglutarate dehydrogenase E1 component: OGDHL (132771242), OGDH (132782418); dihydrolipoyl dehydrogenase: DLD (132776579); 2-oxoglutarate dehydrogenase E2 component (dihydrolipoamide succinyltransferase): DLST (132764458).
2-Oxoadipate => Glutaryl-CoA. 2-Oxoadipate + CoA + NAD+ <=> Glutaryl-CoA + CO2 + NADH + H+ (R01933, EC 1.2.1.-). Catalysed by dihydrolipoyl dehydrogenase: DLD; 2-oxoglutarate dehydrogenase E2 component (dihydrolipoamide succinyltransferase): DLST; 2-oxoadipate dehydrogenase E1 component: DHTKD1 (132776525).
2-Oxoadipate <=> L-2-Aminoadipate. L-2-Aminoadipate + 2-Oxoglutarate <=> 2-Oxoadipate + L-Glutamate (R01939, EC 2.6.1.39). Catalysed by kynurenine/2-aminoadipate aminotransferase: 132775458, 132776736.
Pyruvate => Acetyl-CoA. Pyruvate + CoA + NAD+ <=> Acetyl-CoA + CO2 + NADH + H+ (R00209, EC 1.2.1.104). Catalysed by pyruvate dehydrogenase E1 component subunit alpha: PDHA1 (132771715); pyruvate dehydrogenase E1 component subunit beta: PDHB (132769441); dihydrolipoyl dehydrogenase: DLD; pyruvate dehydrogenase E2 component (dihydrolipoyllysine-residue acetyltransferase): DLAT (132782803).
3-Methyl-2-oxobutanoic acid => 2-Methylpropanoyl-CoA. 3-Methyl-2-oxobutanoic acid + CoA + NAD+ <=> 2-Methylpropanoyl-CoA + CO2 + NADH + H+ (R01210, EC 1.2.1.25). Catalysed by 2-oxoisovalerate dehydrogenase E1 component subunit alpha: BCKDHA (132780036); 2-oxoisovalerate dehydrogenase E1 component subunit beta: BCKDHB (132760757); dihydrolipoyl dehydrogenase: DLD; 2-oxoisovalerate dehydrogenase E2 component (dihydrolipoyl transacylase): DBT (132774176).
2-Oxobutanoate <=> (S)-2-Aminobutanoate. (S)-2-Aminobutanoate + 2-Oxoglutarate <=> 2-Oxobutanoate + L-Glutamate (R10991, EC 2.6.1.42). Catalysed by branched-chain amino acid aminotransferase: BCAT1, BCAT2.
2-Oxobutanoate <=> (S)-2-Aminobutanoate. L-Alanine + 2-Oxobutanoate <=> Pyruvate + (S)-2-Aminobutanoate (R10992, EC 2.6.1.44). Catalysed by alanine-glyoxylate transaminase / (R)-3-amino-2-methylpropionate-pyruvate transaminase: AGXT2 (132766920).
(S)-3-Methyl-2-oxopentanoic acid => (S)-2-Methylbutanoyl-CoA. (S)-3-Methyl-2-oxopentanoic acid + CoA + NAD+ <=> (S)-2-Methylbutanoyl-CoA + CO2 + NADH + H+ (R03171, EC 1.2.1.25). Catalysed by 2-oxoisovalerate dehydrogenase E1 component subunit alpha: BCKDHA; 2-oxoisovalerate dehydrogenase E1 component subunit beta: BCKDHB; dihydrolipoyl dehydrogenase: DLD; 2-oxoisovalerate dehydrogenase E2 component (dihydrolipoyl transacylase): DBT.
Oxaloacetate <=> L-Aspartate. L-Aspartate + 2-Oxoglutarate <=> Oxaloacetate + L-Glutamate (R00355, EC 2.6.1.1). Catalysed by aspartate aminotransferase, cytoplasmic: GOT1, GOT1L1; aspartate aminotransferase, mitochondrial: GOT2.
4-Methyl-2-oxopentanoate <=> L-Leucine. L-Leucine + 2-Oxoglutarate <=> 4-Methyl-2-oxopentanoate + L-Glutamate (R01090, EC 2.6.1.42). Catalysed by branched-chain amino acid aminotransferase: BCAT1, BCAT2.
4-Methyl-2-oxopentanoate => 3-Methylbutanoyl-CoA. 4-Methyl-2-oxopentanoate + CoA + NAD+ <=> 3-Methylbutanoyl-CoA + CO2 + NADH + H+ (R01651, EC 1.2.1.25). Catalysed by 2-oxoisovalerate dehydrogenase E1 component subunit alpha: BCKDHA; 2-oxoisovalerate dehydrogenase E1 component subunit beta: BCKDHB; dihydrolipoyl dehydrogenase: DLD; 2-oxoisovalerate dehydrogenase E2 component (dihydrolipoyl transacylase): DBT.
L-Alanine <=> Pyruvate. L-Alanine + Glyoxylate <=> Pyruvate + Glycine (R00369, EC 2.6.1.44). Catalysed by alanine-glyoxylate transaminase / (R)-3-amino-2-methylpropionate-pyruvate transaminase: AGXT2; alanine-glyoxylate transaminase / serine-glyoxylate transaminase / serine-pyruvate transaminase: AGXT (132770781).
Links 2-Oxo-5-methylthiopentanoic acid and Homomethionine. 2-Oxo-5-methylthiopentanoic acid + L-Amino acid <=> Homomethionine + 2-Oxo acid (R08622, EC 2.6.1.-). Catalysed by branched-chain amino acid aminotransferase: BCAT1, BCAT2.
Links 2-Oxo-6-methylthiohexanoic acid and Dihomomethionine. 2-Oxo-6-methylthiohexanoic acid + L-Amino acid <=> Dihomomethionine + 2-Oxo acid (R08626, EC 2.6.1.-). Catalysed by branched-chain amino acid aminotransferase: BCAT1, BCAT2.

The pathway described above: 2-Oxocarboxylic acid metabolism - Anolis sagrei ordinatus (Brown anole)
KEGG pathway asao01210
Class: Pathway map

Modules complete in this genome:
Lysine degradation, lysine => saccharopine => acetoacetyl-CoA (M00032)
Citrate cycle, first carbon oxidation, oxaloacetate => 2-oxoglutarate (M00010)
Citrate cycle, second carbon oxidation, 2-oxoglutarate => oxaloacetate (M00011)
Pyruvate oxidation, pyruvate => acetyl-CoA (M00307)
